Cardiolipin Biosynthesis CL(8:0/11:0/i-12:0/i-18:0) (SMP0228615)

Organism: Homo sapiens
Category: Metabolite Pathway / Metabolic

Reactions among these elements
1. Dihydroxyacetone phosphate + NADH => Glycerol 3-phosphate + NAD; catalyst: Glycerol-3-phosphate dehydrogenase [NAD(+)], cytoplasmic (GPD1)
2. Octanoyl-CoA + Glycerol 3-phosphate => Coenzyme A + LysoPA(8:0/0:0); catalyst: Glycerol-3-phosphate acyltransferase (GPAM)

Proteins
Glycerol-3-phosphate dehydrogenase [NAD(+)], cytoplasmic (GPD1, P21695); 1-Acyl-sn-glycerol-3-phosphate acyltransferase epsilon (AGPAT5, Q9NUQ2); Phosphatidate cytidylyltransferase 2 (CDS2, O95674); CDP-diacylglycerol--glycerol-3-phosphate 3-phosphatidyltransferase, mitochondrial (PGS1, Q32NB8); Phosphatidylglycerophosphatase and protein-tyrosine phosphatase 1 (PTPMT1, Q8WUK0); Cardiolipin synthase (CRLS1, Q9UJA2); Glycerol-3-phosphate acyltransferase

Genes in the diagram
GPAM

Metabolites
CDP-DG(i-12:0/i-18:0); Coenzyme A; Cytidine monophosphate; Cytidine triphosphate; Dihydroxyacetone phosphate; Glycerol 3-phosphate; Hydrogen Ion; LysoPA(8:0/0:0); NAD; NADH; Octanoyl-CoA; PG(16:0/16:0); Phosphate; Pyrophosphate; Undecanoyl-CoA; Water

Summary
Cardiolipin (CL) is an important component of the inner mitochondrial membrane where it constitutes about 20% of the total lipid composition. It is essential for the optimal function of numerous enzymes that are involved in mitochondrial energy metabolism (Wikipedia). Cardiolipin biosynthesis occurs mainly in the mitochondria, but there also exists an alternative synthesis route for CDP-diacylglycerol that takes place in the endoplasmic reticulum. This second route may supplement this pathway. All membrane-localized enzymes are coloured dark green in the image. First, dihydroxyacetone phosphate (or glycerone phosphate) from glycolysis is used by the cytosolic enzyme glycerol-3-phosphate dehydrogenase [NAD(+)] to synthesize sn-glycerol 3-phosphate. Second, the mitochondrial outer membrane enzyme glycerol-3-phosphate acyltransferase esterifies an acyl-group to the sn-1 position of sn-glycerol 3-phosphate to form 1-acyl-sn-glycerol 3-phosphate (lysophosphatidic acid or LPA). Third, the enzyme 1-acyl-sn-glycerol-3-phosphate acyltransferase converts LPA into phosphatidic acid (PA or 1,2-diacyl-sn-glycerol 3-phosphate) by esterifying an acyl-group to the sn-2 position of the glycerol backbone. PA is then transferred to the inner mitochondrial membrane to continue cardiolipin synthesis. Fourth, magnesium-dependent phosphatidate cytidylyltransferase catalyzes the conversion of PA into CDP-diacylglycerol. Fifth, CDP-diacylglycerol--glycerol-3-phosphate 3-phosphatidyltransferase synthesizes phosphatidylglycerophosphate (PGP). Sixth, phosphatidylglycerophosphatase and protein-tyrosine phosphatase dephosphorylates PGP to form phosphatidylglycerol (PG). Last, cardiolipin synthase catalyzes the synthesis of cardiolipin by transferring a phosphatidyl group from a second CDP-diacylglycerol to PG. It requires a divalent metal cation cofactor.

References
PMID 16678169, PMID 21173190, PMID 22409430, PMID 18238778, PMID 16460752, PMID 24549054, PMID 7772607, PMID 14702039, PMID 17974005